Methionine and cysteine metabolism in Methyloversatilis universalis Fam50001
Subsystem of AGORA2 Methyloversatilis universalis Fam50001, a genome-scale metabolic model of Methyloversatilis universalis Fam50001, version 2.01. It holds 16 reactions and 19 genes.
Reactions are grouped by the subsystem they have in other AGORA2 strains.

- S-Adenosyl-L-homocysteine + H2O <=> Adenosine + L-homocysteine in the cytoplasm. Adenosylhomocysteinase (EC 3.3.1.1), encoded by g.216519.CDS.3135 or g.216519.CDS.529 or g.216519.CDS.1131. MetaNetX MNXR578.
- O-Acetyl-L-homoserine + Reduced thioredoxin + thiosulfate(2-) <=> Acetate + H+ + L-homocysteine + Sulfite + Oxidized thioredoxin in the cytoplasm. O-Acetyl-L-homoserine acetate-lyase (EC 2.5.1.49), encoded by g.216519.CDS.1200 or g.216519.CDS.51. MetaNetX MNXR93985.
- 5-Methyltetrahydrofolate + L-homocysteine => H+ + L-methionine + 5,6,7,8-Tetrahydrofolate in the cytoplasm. Methionine Synthase (EC 2.1.1.13), encoded by g.216519.CDS.2630. Rhea 11175; KEGG R00946; MetaNetX MNXR101481.
- ATP + H2O + L-methionine => S-Adenosyl-L-methionine + phosphate + Diphosphate in the cytoplasm. Methionine Adenosyltransferase (EC 2.5.1.6), encoded by g.216519.CDS.3523. Rhea 21083; KEGG R00177; MetaNetX MNXR101407.
- L-Methionine Sulfoxide + Reduced thioredoxin <=> H2O + L-methionine + Oxidized thioredoxin in the cytoplasm. L-methionine-S-oxide reductase, reversible (EC 1.8.4.13, 1.8.4.14), encoded by g.216519.CDS.3684. MetaNetX MNXR83306.
- L-cystathionine + H2O => 2-Oxobutanoate + L-cysteine + Ammonium in the cytoplasm. Cystathionine G-Lyase (EC 4.4.1.1), encoded by g.216519.CDS.1721. Rhea 14008; KEGG R01001; MetaNetX MNXR97012.
- L-cysteine + H2O => Hydrogen sulfide + Ammonium + Pyruvate in the cytoplasm. Cysteine Desulfhydrase (EC 4.4.1.1), encoded by g.216519.CDS.1721. MetaNetX MNXR82085.
- O-Acetyl-L-homoserine + Hydrogen sulfide => Acetate + H+ + L-homocysteine in the cytoplasm. O-acetylhomoserine (thiol)-lyase (EC 2.5.1.49), encoded by g.216519.CDS.51 or g.216519.CDS.1200. MetaNetX MNXR30666.
- O-Acetyl-L-serine + Hydrogen sulfide => Acetate + L-cysteine + H+ in the cytoplasm. cysteine synthase (EC 2.5.1.47), encoded by g.216519.CDS.795. MetaNetX MNXR30965.
- Hydrogen sulfide + O-Succinyl-L-homoserine => H+ + L-homocysteine + Succinate in the cytoplasm. O-succinylhomoserine lyase (H2S), irreversible (EC 4.2.99.9), encoded by g.216519.CDS.51 or g.216519.CDS.1200. MetaNetX MNXR32404.
- Acetyl-CoA + L-homoserine <=> O-Acetyl-L-homoserine + CoA in the cytoplasm. homoserine O-trans-acetylase (EC 2.3.1.31), encoded by g.216519.CDS.2794 or g.216519.CDS.2561 or g.216519.CDS.740. MetaNetX MNXR3046.
- L-homoserine + Succinyl-CoA => CoA + O-Succinyl-L-homoserine in the cytoplasm. homoserine O-succinyltransferase (EC 2.3.1.46), encoded by g.216519.CDS.2515. MetaNetX MNXR3051.
- 3-Mercaptolactate + NAD+ <=> H+ + 3-mercaptopyruvate + NADH in the cytoplasm. 3-Mercaptolactate:NAD+ Oxidoreductase (EC 1.1.1.27), encoded by g.216519.CDS.1678. MetaNetX MNXR69411.
- hydrogen cyanide + 3-mercaptopyruvate => H+ + Pyruvate + thiocyanate in the cytoplasm. 3-Mercaptopyruvate Sulfurtransferase (EC 2.8.1.2), encoded by g.216519.CDS.3588. KEGG R03106; MetaNetX MNXR101422.
- Phosphoadenosine phosphosulfate + Reduced thioredoxin => 2 H+ + adenosine 3,5-bismonophosphate(4-) + Sulfite + Oxidized thioredoxin in the cytoplasm. RE3009C, encoded by g.216519.CDS.3489 and g.216519.CDS.3489. MetaNetX MNXR83571.
- Acetyl-CoA + L-serine => O-Acetyl-L-serine + CoA in the cytoplasm. Serine acetyltransferase (EC 2.3.1.30), encoded by g.216519.CDS.1867 or g.216519.CDS.1161. MetaNetX MNXR4808.

Genes: g.216519.CDS.3135, g.216519.CDS.529, g.216519.CDS.1131, g.216519.CDS.51, g.216519.CDS.1200, g.216519.CDS.1721, g.216519.CDS.795, g.216519.CDS.2794, g.216519.CDS.2561, g.216519.CDS.740, g.216519.CDS.2515, g.216519.CDS.1678, g.216519.CDS.3588, g.216519.CDS.3523, g.216519.CDS.2630, g.216519.CDS.3684, g.216519.CDS.3489, g.216519.CDS.1867, g.216519.CDS.1161